Metabolic pathways - Micromonospora tulbaghiae (part 3 of 9)
KEGG pathway mtua01100
Organism: Micromonospora tulbaghiae (Prokaryotes > Bacteria > Actinomycetota > Micromonospora)
Genes are placed on KEGG's reference pathway by orthology. The organism may not use every step.

## Coenzyme A biosynthesis, pantothenate => CoA (module M00120, complete in this genome)
Step 3: (R)-4'-Phosphopantothenoyl-L-cysteine <=> Pantetheine 4'-phosphate. (R)-4'-Phosphopantothenoyl-L-cysteine <=> Pantetheine 4'-phosphate + CO2 (R03269, EC 4.1.1.36). Catalysed by phosphopantothenoylcysteine decarboxylase / phosphopantothenate---cysteine ligase: coaBC.
Step 4: Pantetheine 4'-phosphate <=> Dephospho-CoA. ATP + Pantetheine 4'-phosphate <=> Diphosphate + Dephospho-CoA (R03035, EC 2.7.7.3). Catalysed by pantetheine-phosphate adenylyltransferase: CSH63_17440.
Step 5: Dephospho-CoA <=> CoA. ATP + Dephospho-CoA <=> ADP + CoA (R00130, EC 2.7.1.24). Catalysed by dephospho-CoA kinase: CSH63_02790.

## Biotin biosynthesis, pimeloyl-ACP/CoA => biotin (module M00123, complete in this genome)
Step 1: Pimeloyl-[acyl-carrier protein] <=> 8-Amino-7-oxononanoate. Pimeloyl-[acyl-carrier protein] + L-Alanine <=> 8-Amino-7-oxononanoate + Acyl-carrier protein + CO2 (R10124, EC 2.3.1.47). Catalysed by 8-amino-7-oxononanoate synthase: CSH63_15860.
Step 2: New starting compound: Pimeloyl-CoA <=> 8-Amino-7-oxononanoate. Pimeloyl-CoA + L-Alanine <=> 8-Amino-7-oxononanoate + CoA + CO2 (R03210, EC 2.3.1.47). Catalysed by 8-amino-7-oxononanoate synthase: CSH63_15860.
Step 3: 8-Amino-7-oxononanoate <=> 7,8-Diaminononanoate. S-Adenosyl-L-methionine + 8-Amino-7-oxononanoate <=> S-Adenosyl-4-methylthio-2-oxobutanoate + 7,8-Diaminononanoate (R03231, EC 2.6.1.62). Catalysed by adenosylmethionine---8-amino-7-oxononanoate aminotransferase: bioA (CSH63_06195), CSH63_13065.
Step 4: 7,8-Diaminononanoate <=> Dethiobiotin. ATP + 7,8-Diaminononanoate + CO2 <=> ADP + Orthophosphate + Dethiobiotin (R03182, EC 6.3.3.3). Catalysed by dethiobiotin synthetase: CSH63_15855.
Step 5: Dethiobiotin <=> Biotin. Dethiobiotin + Sulfur donor + 2 S-Adenosyl-L-methionine + 2 e- + 2 H+ <=> Biotin + 2 L-Methionine + 2 5'-Deoxyadenosine (R01078, EC 2.8.1.6). Catalysed by biotin synthase: CSH63_15865.

## Methionine degradation (module M00035, complete in this genome)
Step 1: L-Methionine <=> S-Adenosyl-L-methionine. Orthophosphate + Diphosphate + S-Adenosyl-L-methionine <=> ATP + L-Methionine + H2O (R00177, EC 2.5.1.6). Catalysed by S-adenosylmethionine synthetase: CSH63_13035.
Step 2: S-Adenosyl-L-methionine <=> S-Adenosyl-L-homocysteine. S-Adenosyl-L-methionine + DNA cytosine <=> S-Adenosyl-L-homocysteine + 5-Methylcytosine in DNA (R04858, EC 2.1.1.37). Catalysed by DNA (cytosine-5)-methyltransferase 1: CSH63_26935.
Step 3: S-Adenosyl-L-homocysteine <=> L-Homocysteine. S-Adenosyl-L-homocysteine + H2O <=> Adenosine + L-Homocysteine (R00192, EC 3.13.2.1). Catalysed by adenosylhomocysteinase: CSH63_19510.
Step 4: L-Serine + L-Homocysteine <=> L-Cystathionine. L-Serine + L-Homocysteine <=> L-Cystathionine + H2O (R01290, EC 4.2.1.22). Catalysed by cystathionine beta-synthase: CSH63_19905.

## Adenine ribonucleotide biosynthesis, IMP => ADP,ATP (module M00049, complete in this genome)
Step 1: IMP <=> N6-(1,2-Dicarboxyethyl)-AMP. GTP + IMP + L-Aspartate <=> GDP + Orthophosphate + N6-(1,2-Dicarboxyethyl)-AMP (R01135, EC 6.3.4.4). Catalysed by adenylosuccinate synthase: CSH63_25020, CSH63_25070.
Step 2: N6-(1,2-Dicarboxyethyl)-AMP <=> AMP. N6-(1,2-Dicarboxyethyl)-AMP <=> Fumarate + AMP (R01083, EC 4.3.2.2). Catalysed by adenylosuccinate lyase: CSH63_24660.
Step 3: AMP <=> ADP. ATP + AMP <=> 2 ADP (R00127, EC 2.7.4.3). Catalysed by adenylate kinase: CSH63_04150, CSH63_29950.
Step 4: ADP <=> ATP. ATP + NDP <=> ADP + Nucleoside triphosphate (R00331, EC 2.7.4.6). Catalysed by nucleoside-diphosphate kinase: CSH63_04015, CSH63_33685.

## UDP-Glc biosynthesis, Glc => UDP-Glc (module M00549, complete in this genome)
Step 1: alpha-D-Glucose <=> alpha-D-Glucose 6-phosphate. Reaction R01786 (CSH63_01965, CSH63_03635, CSH63_11765, CSH63_17520, CSH63_28435), as in step 1 of module M00001. Alternatively: Reaction R02189 (CSH63_29230), as in step 1 of module M00001.
Step 2: alpha-D-Glucose 6-phosphate <=> D-Glucose 1-phosphate. D-Glucose 1-phosphate <=> alpha-D-Glucose 6-phosphate (R00959, EC 5.4.2.2). Catalysed by phosphoglucomutase: CSH63_14215.
Step 3: D-Glucose 1-phosphate <=> UDP-glucose. UTP + D-Glucose 1-phosphate <=> Diphosphate + UDP-glucose (R00289, EC 2.7.7.9). Catalysed by UTP--glucose-1-phosphate uridylyltransferase: CSH63_20955.

## Glycine cleavage system (module M00621, complete in this genome)
Step 1: Glycine + Lipoylprotein <=> [Protein]-S8-aminomethyldihydrolipoyllysine + CO2 (R03425, EC 1.4.4.2). Catalysed by glycine cleavage system P protein (glycine dehydrogenase): gcvP (CSH63_09040).
Step 2: [Protein]-S8-aminomethyldihydrolipoyllysine + Tetrahydrofolate <=> Dihydrolipoylprotein + 5,10-Methylenetetrahydrofolate + Ammonia (R04125, EC 2.1.2.10). Catalysed by glycine cleavage system T protein (aminomethyltransferase): gcvT (CSH63_01700), gcvT (CSH63_05530).
Step 3: Dihydrolipoylprotein <=> Lipoylprotein. Dihydrolipoylprotein + NAD+ <=> Lipoylprotein + NADH + H+ (R03815, EC 1.8.1.4). Catalysed by dihydrolipoyl dehydrogenase: lpdA.
Step 4: From the substrate of step 2: Glycine + Tetrahydrofolate <=> Ammonia + 5,10-Methylenetetrahydrofolate. Glycine + Tetrahydrofolate + NAD+ <=> 5,10-Methylenetetrahydrofolate + Ammonia + CO2 + NADH + H+ (R01221, EC 1.4.1.27). Catalysed by glycine cleavage system P protein (glycine dehydrogenase): gcvP; dihydrolipoyl dehydrogenase: lpdA; glycine cleavage system T protein (aminomethyltransferase): gcvT; glycine cleavage system H protein: gcvH (CSH63_05535), gcvH (CSH63_08990).

## Galactose degradation, Leloir pathway, galactose => alpha-D-glucose-1P (module M00632, complete in this genome)
Step 1: D-Galactose <=> alpha-D-Galactose (R10619, EC 5.1.3.3). Catalysed by aldose 1-epimerase: CSH63_22635.
Step 2: alpha-D-Galactose <=> alpha-D-Galactose 1-phosphate. ATP + alpha-D-Galactose <=> ADP + alpha-D-Galactose 1-phosphate (R01092, EC 2.7.1.6). Catalysed by galactokinase: galK (CSH63_20700).
Step 3: alpha-D-Galactose 1-phosphate + UDP-glucose <=> UDP-alpha-D-galactose + D-Glucose 1-phosphate. UDP-glucose + alpha-D-Galactose 1-phosphate <=> D-Glucose 1-phosphate + UDP-alpha-D-galactose (R00955, EC 2.7.7.12). Catalysed by UDPglucose--hexose-1-phosphate uridylyltransferase: galT (CSH63_30585).
Step 4: UDP-alpha-D-galactose <=> UDP-glucose. UDP-glucose <=> UDP-alpha-D-galactose (R00291, EC 5.1.3.2). Catalysed by UDP-glucose 4-epimerase: galE (CSH63_20695), CSH63_23745, CSH63_29065.

## Leucine biosynthesis, 2-oxoisovalerate => 2-oxoisocaproate (module M00432, complete in this genome)
Step 1: 3-Methyl-2-oxobutanoic acid + Acetyl-CoA <=> alpha-Isopropylmalate. alpha-Isopropylmalate + CoA <=> Acetyl-CoA + 3-Methyl-2-oxobutanoic acid + H2O (R01213, EC 2.3.3.13). Catalysed by 2-isopropylmalate synthase: CSH63_17665, leuA (CSH63_27590).
Step 2: alpha-Isopropylmalate => (2R,3S)-3-Isopropylmalate. alpha-Isopropylmalate <=> 2-Isopropylmaleate + H2O (R03968, EC 4.2.1.33). Catalysed by 3-isopropylmalate/(R)-2-methylmalate dehydratase large subunit: leuC (CSH63_17575); 3-isopropylmalate/(R)-2-methylmalate dehydratase small subunit: leuD (CSH63_17570). Then: (2R,3S)-3-Isopropylmalate <=> 2-Isopropylmaleate + H2O (R04001, EC 4.2.1.33). Catalysed by 3-isopropylmalate/(R)-2-methylmalate dehydratase large subunit: leuC; 3-isopropylmalate/(R)-2-methylmalate dehydratase small subunit: leuD.
Step 3: (2R,3S)-3-Isopropylmalate <=> 4-Methyl-2-oxopentanoate. (2R,3S)-3-Isopropylmalate + NAD+ <=> (2S)-2-Isopropyl-3-oxosuccinate + NADH + H+ (R04426, EC 1.1.1.85). Catalysed by 3-isopropylmalate dehydrogenase: CSH63_18025. Then: 4-Methyl-2-oxopentanoate + CO2 <=> (2S)-2-Isopropyl-3-oxosuccinate (R01652). Non-enzymatic.

## dTDP-L-Rha biosynthesis, Glc-1P => dTDP-L-Rha (module M00793, complete in this genome)
Step 1: D-Glucose 1-phosphate <=> dTDP-glucose. dTTP + D-Glucose 1-phosphate <=> Diphosphate + dTDP-glucose (R02328, EC 2.7.7.24). Catalysed by glucose-1-phosphate thymidylyltransferase: rfbA (CSH63_18640), rfbA (CSH63_21525).
Step 2: dTDP-glucose <=> dTDP-4-oxo-6-deoxy-D-glucose. dTDP-glucose <=> dTDP-4-oxo-6-deoxy-D-glucose + H2O (R06513, EC 4.2.1.46). Catalysed by dTDP-glucose 4,6-dehydratase: rfbB (CSH63_18635), CSH63_26585.
Step 3: dTDP-4-oxo-6-deoxy-D-glucose <=> dTDP-4-dehydro-beta-L-rhamnose (R06514, EC 5.1.3.13). Catalysed by dTDP-4-dehydrorhamnose 3,5-epimerase: CSH63_18645.
Step 4: dTDP-4-dehydro-beta-L-rhamnose <=> dTDP-L-rhamnose. dTDP-L-rhamnose + NADP+ <=> dTDP-4-dehydro-beta-L-rhamnose + NADPH + H+ (R02777, EC 1.1.1.133). Catalysed by dTDP-4-dehydrorhamnose reductase: CSH63_13210, rfbD (CSH63_18630).

## Glycogen biosynthesis, glucose-1P => glycogen/starch (module M00854, complete in this genome)
Step 1: D-Glucose 1-phosphate <=> UDP-glucose. Reaction R00289 (CSH63_20955), as in step 3 of module M00549.
Step 2: UDP-glucose <=> Amylose. UDP-glucose + Amylose <=> UDP + Amylose (R00292, EC 2.4.1.11). Catalysed by glycogen synthase: CSH63_03680, CSH63_10830, CSH63_11620, CSH63_14360.
Step 3: From the substrate of step 1: D-Glucose 1-phosphate <=> ADP-glucose. ATP + D-Glucose 1-phosphate <=> Diphosphate + ADP-glucose (R00948, EC 2.7.7.27). Catalysed by glucose-1-phosphate adenylyltransferase: glgC (CSH63_14220).
Step 4: ADP-glucose <=> Amylose. Reaction R02421. No gene is listed for this step.
Step 5: Amylose <=> Starch (R02110, EC 2.4.1.18). Catalysed by 1,4-alpha-glucan branching enzyme: CSH63_14270.

## Lipoic acid biosynthesis, plants and bacteria, octanoyl-ACP => dihydrolipoyl-E2/H (module M00881, complete in this genome)
Step 1: Octanoyl-[acp] <=> [Lipoyl-carrier protein E2]-N6-octanoyl-L-lysine. Octanoyl-[acp] + Lipoyl-carrier protein E2 <=> [Lipoyl-carrier protein E2]-N6-octanoyl-L-lysine + Acyl-carrier protein (R12427, EC 2.3.1.181). Catalysed by lipoyl(octanoyl) transferase: CSH63_01620.
Step 2: [Lipoyl-carrier protein E2]-N6-octanoyl-L-lysine <=> Enzyme N6-(dihydrolipoyl)lysine. [Lipoyl-carrier protein E2]-N6-octanoyl-L-lysine + [Fe-S] cluster scaffold protein carrying a [4Fe-4S]2+ cluster + 2 S-Adenosyl-L-methionine + 2 Reduced [2Fe-2S] ferredoxin + 8 H+ <=> Enzyme N6-(dihydrolipoyl)lysine + [Fe-S] cluster scaffold protein + 2 Hydrogen sulfide + 4 Fe2+ + 2 L-Methionine + 2 5'-Deoxyadenosine + 2 Oxidized [2Fe-2S] ferredoxin (R12423, EC 2.8.1.8). Catalysed by lipoyl synthase: lipA (CSH63_01605).
Step 3: From the substrate of step 1: Octanoyl-[acp] <=> [Glycine cleavage system H]-N6-octanoyl-L-lysine. Octanoyl-[acp] + Glycine cleavage system H <=> [Glycine cleavage system H]-N6-octanoyl-L-lysine + Acyl-carrier protein (R12428, EC 2.3.1.181). Catalysed by lipoyl(octanoyl) transferase: CSH63_01620.
Step 4: [Glycine cleavage system H]-N6-octanoyl-L-lysine <=> Dihydrolipoylprotein. [Glycine cleavage system H]-N6-octanoyl-L-lysine + [Fe-S] cluster scaffold protein carrying a [4Fe-4S]2+ cluster + 2 S-Adenosyl-L-methionine + 2 Reduced [2Fe-2S] ferredoxin + 8 H+ <=> Dihydrolipoylprotein + [Fe-S] cluster scaffold protein + 2 Hydrogen sulfide + 4 Fe2+ + 2 L-Methionine + 2 5'-Deoxyadenosine + 2 Oxidized [2Fe-2S] ferredoxin (R12424, EC 2.8.1.8). Catalysed by lipoyl synthase: lipA.

## Proline metabolism (module M00972, complete in this genome)
Step 1: L-Ornithine <=> L-Glutamate 5-semialdehyde. L-Ornithine + 2-Oxoglutarate <=> L-Glutamate 5-semialdehyde + L-Glutamate (R00667, EC 2.6.1.13). Catalysed by ornithine--oxo-acid transaminase: rocD (CSH63_31395).
Step 2: L-Glutamate 5-semialdehyde <=> (S)-1-Pyrroline-5-carboxylate. L-Glutamate 5-semialdehyde <=> (S)-1-Pyrroline-5-carboxylate + H2O (R03314). Non-enzymatic.
Step 3: (S)-1-Pyrroline-5-carboxylate <=> L-Proline. L-Proline + NAD+ <=> (S)-1-Pyrroline-5-carboxylate + NADH + H+ (R01248, EC 1.5.1.2). Catalysed by pyrroline-5-carboxylate reductase: proC (CSH63_02030). Alternatively: L-Proline + NADP+ <=> (S)-1-Pyrroline-5-carboxylate + NADPH + H+ (R01251, EC 1.5.1.2). Catalysed by pyrroline-5-carboxylate reductase: proC.
Step 4: L-Proline <=> (S)-1-Pyrroline-5-carboxylate. L-Proline + Quinone <=> (S)-1-Pyrroline-5-carboxylate + Hydroquinone (R01253, EC 1.5.5.2). Catalysed by proline dehydrogenase: CSH63_05225, CSH63_05545, CSH63_29010.

## Serine biosynthesis, glycerate-3P => serine (module M00020, complete in this genome)
Step 1: 3-Phospho-D-glycerate <=> 3-Phosphonooxypyruvate. 3-Phospho-D-glycerate + NAD+ <=> 3-Phosphonooxypyruvate + NADH + H+ (R01513, EC 1.1.1.95). Catalysed by D-3-phosphoglycerate dehydrogenase / 2-oxoglutarate reductase: CSH63_18040.
Step 2: 3-Phosphonooxypyruvate <=> O-Phospho-L-serine. O-Phospho-L-serine + 2-Oxoglutarate <=> 3-Phosphonooxypyruvate + L-Glutamate (R04173, EC 2.6.1.52). Catalysed by phosphoserine aminotransferase: CSH63_22655.
Step 3: O-Phospho-L-serine <=> L-Serine. O-Phospho-L-serine + H2O <=> L-Serine + Orthophosphate (R00582, EC 3.1.3.3). Catalysed by phosphoserine phosphatase: CSH63_04105.

## C10-C20 isoprenoid biosynthesis, bacteria (module M00364, complete in this genome)
Step 1: Dimethylallyl diphosphate + Isopentenyl diphosphate <=> Geranyl diphosphate. Dimethylallyl diphosphate + Isopentenyl diphosphate <=> Diphosphate + Geranyl diphosphate (R01658, EC 2.5.1.1). Catalysed by geranylgeranyl diphosphate synthase, type I: CSH63_00620, CSH63_02145, CSH63_24415; geranylgeranyl diphosphate synthase, type II: CSH63_11750.
Step 2: Geranyl diphosphate + Isopentenyl diphosphate <=> trans,trans-Farnesyl diphosphate. Geranyl diphosphate + Isopentenyl diphosphate <=> Diphosphate + trans,trans-Farnesyl diphosphate (R02003, EC 2.5.1.10). Catalysed by geranylgeranyl diphosphate synthase, type I: CSH63_00620, CSH63_02145, CSH63_24415; geranylgeranyl diphosphate synthase, type II: CSH63_11750.
Step 3: trans,trans-Farnesyl diphosphate + Isopentenyl diphosphate <=> Geranylgeranyl diphosphate. trans,trans-Farnesyl diphosphate + Isopentenyl diphosphate <=> Diphosphate + Geranylgeranyl diphosphate (R02061, EC 2.5.1.29). Catalysed by geranylgeranyl diphosphate synthase, type I: CSH63_00620, CSH63_02145, CSH63_24415; geranylgeranyl diphosphate synthase, type II: CSH63_11750.

## Proline biosynthesis, glutamate => proline (module M00015, complete in this genome)
Step 1: L-Glutamate <=> L-Glutamyl 5-phosphate. ATP + L-Glutamate <=> ADP + L-Glutamyl 5-phosphate (R00239, EC 2.7.2.11). Catalysed by glutamate 5-kinase: CSH63_29565.
Step 2: L-Glutamyl 5-phosphate <=> L-Glutamate 5-semialdehyde. L-Glutamate 5-semialdehyde + Orthophosphate + NADP+ <=> L-Glutamyl 5-phosphate + NADPH + H+ (R03313, EC 1.2.1.41). Catalysed by glutamate-5-semialdehyde dehydrogenase: CSH63_29560.
Step 3: L-Glutamate 5-semialdehyde <=> (S)-1-Pyrroline-5-carboxylate. L-Glutamate 5-semialdehyde <=> (S)-1-Pyrroline-5-carboxylate + H2O (R03314). Non-enzymatic.
Step 4: (S)-1-Pyrroline-5-carboxylate <=> L-Proline. Reaction R01251 (proC), as in step 3 of module M00972.

## Dissimilatory nitrate reduction, nitrate => ammonia (module M00530, complete in this genome)
Step 1: Nitrate <=> Nitrite. Nitrite + Acceptor + H2O <=> Nitrate + Reduced acceptor (R00798, EC 1.7.99.-). Catalysed by assimilatory nitrate reductase electron transfer subunit: CSH63_30145; nitrate reductase / nitrite oxidoreductase, alpha subunit: CSH63_05855; nitrate reductase / nitrite oxidoreductase, beta subunit: narH (CSH63_05850); assimilatory nitrate reductase catalytic subunit: CSH63_30150; nitrate reductase gamma subunit: narI (CSH63_05840). Alternatively: Nitrate + Hydroquinone <=> Nitrite + Quinone + H2O (R09497, EC 1.7.5.1). Catalysed by nitrate reductase / nitrite oxidoreductase, alpha subunit: CSH63_05855; nitrate reductase / nitrite oxidoreductase, beta subunit: narH; nitrate reductase gamma subunit: narI.
Step 2: Nitrite <=> Ammonia. Ammonia + 3 NAD+ + 2 H2O <=> Nitrite + 3 NADH + 3 H+ (R00787, EC 1.7.1.15). Catalysed by nitrite reductase (NADH) large subunit: CSH63_30140; nitrite reductase (NADH) small subunit: nirD (CSH63_30135).

## Pyruvate oxidation, pyruvate => acetyl-CoA (module M00307, complete in this genome)
Step 1: Pyruvate + Thiamin diphosphate => 2-(alpha-Hydroxyethyl)thiamine diphosphate. Pyruvate + Thiamin diphosphate <=> 2-(alpha-Hydroxyethyl)thiamine diphosphate + CO2 (R00014, EC 1.2.4.1, 2.2.1.6). Catalysed by pyruvate dehydrogenase E1 component: aceE (CSH63_01010), CSH63_18155; acetolactate synthase I/II/III large subunit: CSH63_18060; acetolactate synthase I/III small subunit: CSH63_18055.
Step 2: 2-(alpha-Hydroxyethyl)thiamine diphosphate + Enzyme N6-(lipoyl)lysine <=> [Dihydrolipoyllysine-residue acetyltransferase] S-acetyldihydrolipoyllysine + Thiamin diphosphate (R03270, EC 1.2.4.1). Catalysed by pyruvate dehydrogenase E1 component: aceE, CSH63_18155.
Step 3: [Dihydrolipoyllysine-residue acetyltransferase] S-acetyldihydrolipoyllysine => Acetyl-CoA + Enzyme N6-(dihydrolipoyl)lysine. Acetyl-CoA + Enzyme N6-(dihydrolipoyl)lysine <=> CoA + [Dihydrolipoyllysine-residue acetyltransferase] S-acetyldihydrolipoyllysine (R02569, EC 2.3.1.12). Catalysed by pyruvate dehydrogenase E2 component (dihydrolipoyllysine-residue acetyltransferase): sucB (CSH63_01680).
* Alternative to steps 1-3: Pyruvate <=> Acetyl-CoA. Pyruvate + CoA + NAD+ <=> Acetyl-CoA + CO2 + NADH + H+ (R00209, EC 1.2.1.104). Catalysed by pyruvate dehydrogenase E1 component: aceE, CSH63_18155; dihydrolipoyl dehydrogenase: lpdA; pyruvate dehydrogenase E2 component (dihydrolipoyllysine-residue acetyltransferase): sucB. Alternatively: 2 Reduced ferredoxin + Acetyl-CoA + CO2 + 2 H+ <=> 2 Oxidized ferredoxin + Pyruvate + CoA (R01196, EC 1.2.7.11). Catalysed by 2-oxoglutarate/2-oxoacid ferredoxin oxidoreductase subunit alpha: CSH63_21230; 2-oxoglutarate/2-oxoacid ferredoxin oxidoreductase subunit beta: CSH63_21235.
Step 4: Enzyme N6-(dihydrolipoyl)lysine <=> Enzyme N6-(lipoyl)lysine. Reaction R07618 (lpdA), as in step 6 of module M00009.

## Phosphatidylethanolamine (PE) biosynthesis, PA => PS => PE (module M00093, complete in this genome)
Step 1: Phosphatidate <=> CDP-diacylglycerol. CTP + Phosphatidate <=> Diphosphate + CDP-diacylglycerol (R01799, EC 2.7.7.41). Catalysed by phosphatidate cytidylyltransferase: CSH63_17170.
Step 2: CDP-diacylglycerol <=> Phosphatidylserine. CDP-diacylglycerol + L-Serine <=> CMP + Phosphatidylserine (R01800, EC 2.7.8.8). Catalysed by CDP-diacylglycerol---serine O-phosphatidyltransferase: CSH63_30400.
Step 3: Phosphatidylserine <=> Phosphatidylethanolamine. Phosphatidylserine <=> Phosphatidylethanolamine + CO2 (R02055, EC 4.1.1.65). Catalysed by phosphatidylserine decarboxylase: CSH63_30405.

## GDP-Man biosynthesis, Fru-6P => GDP-Man (module M01000, complete in this genome)
Step 1: D-Fructose 6-phosphate <=> D-Mannose 6-phosphate. D-Mannose 6-phosphate <=> D-Fructose 6-phosphate (R00772, EC 5.3.1.8). Catalysed by mannose-6-phosphate isomerase: manA (CSH63_19515); glucose/mannose-6-phosphate isomerase: CSH63_19525.
Step 2: D-Mannose 6-phosphate <=> D-Mannose 1-phosphate (R01818, EC 5.4.2.8). Catalysed by phosphomannomutase: CSH63_20455.
Step 3: D-Mannose 1-phosphate <=> GDP-mannose. GTP + D-Mannose 1-phosphate <=> Diphosphate + GDP-mannose (R00885, EC 2.7.7.13). Catalysed by mannose-1-phosphate guanylyltransferase: CSH63_19755.

## Cysteine biosynthesis, serine => cysteine (module M00021, complete in this genome)
Step 1: L-Serine <=> O-Acetyl-L-serine. L-Serine + Acetyl-CoA <=> O-Acetyl-L-serine + CoA (R00586, EC 2.3.1.30). Catalysed by serine O-acetyltransferase: CSH63_21890.
Step 2: O-Acetyl-L-serine + Hydrogen sulfide <=> L-Cysteine. O-Acetyl-L-serine + Hydrogen sulfide <=> L-Cysteine + Acetate (R00897, EC 2.5.1.47). Catalysed by cysteine synthase: CSH63_23500.

## Phosphate acetyltransferase-acetate kinase pathway, acetyl-CoA => acetate (module M00579, complete in this genome)
Step 1: Acetyl-CoA <=> Acetyl phosphate. Acetyl-CoA + Orthophosphate <=> CoA + Acetyl phosphate (R00230, EC 2.3.1.8). Catalysed by phosphate acetyltransferase: CSH63_31270.
Step 2: Acetyl phosphate <=> Acetate. ATP + Acetate <=> ADP + Acetyl phosphate (R00315, EC 2.7.2.1). Catalysed by acetate kinase: CSH63_31265.

## Reductive citrate cycle (Arnon-Buchanan cycle) (module M00173, partly present)
Step 1: Acetyl-CoA <=> Pyruvate. Reaction R01196 (CSH63_21230, CSH63_21235), as in the alternative to steps 1-3 of module M00307.
Step 2: Pyruvate <=> Phosphoenolpyruvate. ATP + Pyruvate + Orthophosphate <=> AMP + Phosphoenolpyruvate + Diphosphate (R00206, EC 2.7.9.1). Catalysed by pyruvate, orthophosphate dikinase: ppdK (CSH63_00470), CSH63_12795.
Step 3: Phosphoenolpyruvate <=> Oxaloacetate. Orthophosphate + Oxaloacetate <=> H2O + Phosphoenolpyruvate + CO2 (R00345, EC 4.1.1.31). Catalysed by phosphoenolpyruvate carboxylase: CSH63_20095.
Step 4: Oxaloacetate <=> (S)-Malate. Reaction R00342 (mdh), as in step 10 of module M00009.
Step 5: (S)-Malate <=> Fumarate. Reaction R01082 (CSH63_28250, aspA), as in step 9 of module M00009.
Step 6: Fumarate <=> Succinate. Reaction R02164 (sdhA, CSH63_30735, CSH63_14020, CSH63_30730, CSH63_14010), as in step 8 of module M00009.
Step 7: Succinate <=> Succinyl-CoA. Reaction R00405 (CSH63_30500, CSH63_30495), as in step 7 of module M00009.
Step 8: Succinyl-CoA <=> 2-Oxoglutarate. Reaction R01197 (CSH63_21230, CSH63_21235), as in the alternative to steps 4-5 of module M00009.
Step 9: 2-Oxoglutarate <=> Isocitrate. Reaction R00267 (CSH63_30580), as in step 3 of module M00009.
Step 10: Isocitrate <=> cis-Aconitate. Reaction R01900 (acnA), as in step 2 of module M00009.
Step 11: cis-Aconitate <=> Citrate. Reaction R01325 (acnA), as in step 2 of module M00009.
Step 12: Citrate <=> (3S)-Citryl-CoA. Reaction R01322. No gene is listed for this step.
Step 13: (3S)-Citryl-CoA <=> Oxaloacetate + Acetyl-CoA. Reaction R00354. No gene is listed for this step.

## Cobalamin biosynthesis, aerobic, uroporphyrinogen III => precorrin 2 => cobyrinate a,c-diamide (module M00925, partly present)
Step 1: Uroporphyrinogen III <=> Precorrin 2. Reaction R03194 (cobA, CSH63_29135), as in step 6 of module M00846.
Step 2: Precorrin 2 <=> Precorrin 3A. S-Adenosyl-L-methionine + Precorrin 2 <=> S-Adenosyl-L-homocysteine + Precorrin 3A + H+ (R03948, EC 2.1.1.130). Catalysed by precorrin-2 C20-methyltransferase / precorrin-3B C17-methyltransferase: CSH63_04870.
Step 3: Precorrin 3A <=> Precorrin 3B. Precorrin 3A + Oxygen + NADH + H+ <=> Precorrin 3B + NAD+ + H2O (R05217, EC 1.14.13.83). Catalysed by precorrin-3B synthase: CSH63_04880.
Step 4: Precorrin 3B <=> Precorrin 4. S-Adenosyl-L-methionine + Precorrin 3B <=> S-Adenosyl-L-homocysteine + Precorrin 4 (R05180, EC 2.1.1.131). Catalysed by precorrin-2 C20-methyltransferase / precorrin-3B C17-methyltransferase: CSH63_04870.
Step 5: Precorrin 4 <=> Precorrin 5. S-Adenosyl-L-methionine + Precorrin 4 <=> S-Adenosyl-L-homocysteine + Precorrin 5 (R05181, EC 2.1.1.133). Catalysed by precorrin-4/cobalt-precorrin-4 C11-methyltransferase: CSH63_04865.
Step 6: Precorrin 5 <=> Precorrin 6X. Precorrin 6X + Acetate + S-Adenosyl-L-homocysteine <=> Precorrin 5 + S-Adenosyl-L-methionine + H2O (R05219, EC 2.1.1.152). Catalysed by precorrin-6A synthase: CSH63_04895.
Step 7: Precorrin 6X <=> Precorrin 6Y. Precorrin 6Y + NADP+ <=> Precorrin 6X + NADPH + H+ (R05150, EC 1.3.1.54). Catalysed by precorrin-6A/cobalt-precorrin-6A reductase: CSH63_04825.
Step 8: Precorrin 6Y <=> Precorrin 8X. 2 S-Adenosyl-L-methionine + Precorrin 6Y <=> 2 S-Adenosyl-L-homocysteine + Precorrin 8X + CO2 (R05149, EC 2.1.1.132). Catalysed by precorrin-6B C5,15-methyltransferase / cobalt-precorrin-6B C5,C15-methyltransferase: CSH63_04860.
Step 9: Precorrin 8X <=> Hydrogenobyrinate (R05177, EC 5.4.99.61). Catalysed by precorrin-8X/cobalt-precorrin-8 methylmutase: CSH63_04875.
Step 10: Hydrogenobyrinate <=> Hydrogenobyrinate a,c diamide. Hydrogenobyrinate + 2 L-Glutamine + 2 ATP + 2 H2O <=> Hydrogenobyrinate a,c diamide + 2 Orthophosphate + 2 L-Glutamate + 2 ADP (R05224, EC 6.3.5.9). Catalysed by cobyrinic acid a,c-diamide synthase: CSH63_04845, CSH63_33260.
Step 11: Hydrogenobyrinate a,c diamide <=> Cob(II)yrinate a,c diamide. Hydrogenobyrinate a,c diamide + Cobalt ion + ATP + H2O <=> Cob(II)yrinate a,c diamide + Orthophosphate + ADP + H+ (R05227, EC 6.6.1.2). Catalysed by cobaltochelatase CobN: CSH63_04890.

## Tetrahydrofolate biosynthesis, GTP => THF (module M00126, partly present)
Step 1: GTP <=> Formamidopyrimidine nucleoside triphosphate. GTP + H2O <=> Formamidopyrimidine nucleoside triphosphate (R00428, EC 3.5.4.16). Catalysed by GTP cyclohydrolase IA: folE (CSH63_27910).
Step 2: Formamidopyrimidine nucleoside triphosphate <=> 2,5-Diaminopyrimidine nucleoside triphosphate. Formamidopyrimidine nucleoside triphosphate + H2O <=> 2,5-Diaminopyrimidine nucleoside triphosphate + Formate (R05046, EC 3.5.4.16). Catalysed by GTP cyclohydrolase IA: folE.
Step 3: 2,5-Diaminopyrimidine nucleoside triphosphate <=> 2,5-Diamino-6-(5'-triphosphoryl-3',4'-trihydroxy-2'-oxopentyl)-amino-4-oxopyrimidine (R05048, EC 3.5.4.16). Catalysed by GTP cyclohydrolase IA: folE.
Step 4: 2,5-Diamino-6-(5'-triphosphoryl-3',4'-trihydroxy-2'-oxopentyl)-amino-4-oxopyrimidine <=> 7,8-Dihydroneopterin 3'-triphosphate. 7,8-Dihydroneopterin 3'-triphosphate + H2O <=> 2,5-Diamino-6-(5'-triphosphoryl-3',4'-trihydroxy-2'-oxopentyl)-amino-4-oxopyrimidine (R04639, EC 3.5.4.16). Catalysed by GTP cyclohydrolase IA: folE.
Step 5: 7,8-Dihydroneopterin 3'-triphosphate <=> Dihydroneopterin phosphate. Reaction R04638. No gene is listed for this step.
Step 6: Dihydroneopterin phosphate <=> 7,8-Dihydroneopterin. Reaction R04621. No gene is listed for this step.
* Alternative to steps 5-6: 7,8-Dihydroneopterin 3'-triphosphate <=> 7,8-Dihydroneopterin. 7,8-Dihydroneopterin 3'-triphosphate + 3 H2O <=> 7,8-Dihydroneopterin + 3 Orthophosphate (R04620, EC 3.1.3.1). Catalysed by alkaline phosphatase D: CSH63_01020.
Step 7: 7,8-Dihydroneopterin <=> 6-(Hydroxymethyl)-7,8-dihydropterin. 7,8-Dihydroneopterin <=> Glycolaldehyde + 6-(Hydroxymethyl)-7,8-dihydropterin (R03504, EC 4.1.2.25). Catalysed by 7,8-dihydroneopterin aldolase/epimerase/oxygenase: folB (CSH63_27970).
Step 8: 6-(Hydroxymethyl)-7,8-dihydropterin <=> 6-Hydroxymethyl-7,8-dihydropterin diphosphate. ATP + 6-(Hydroxymethyl)-7,8-dihydropterin <=> AMP + 6-Hydroxymethyl-7,8-dihydropterin diphosphate (R03503, EC 2.7.6.3). Catalysed by 2-amino-4-hydroxy-6-hydroxymethyldihydropteridine diphosphokinase: folK (CSH63_27975).
Step 9: From the product of step 7: 6-(Hydroxymethyl)-7,8-dihydropterin <=> Dihydropteroate. 6-(Hydroxymethyl)-7,8-dihydropterin + 4-Aminobenzoate <=> Dihydropteroate + H2O (R03066, EC 2.5.1.15). Catalysed by dihydropteroate synthase: folP (CSH63_21215), folP (CSH63_27965).
Step 10: From the product of step 8: 6-Hydroxymethyl-7,8-dihydropterin diphosphate <=> Dihydropteroate. 6-Hydroxymethyl-7,8-dihydropterin diphosphate + 4-Aminobenzoate <=> Diphosphate + Dihydropteroate (R03067, EC 2.5.1.15). Catalysed by dihydropteroate synthase: folP.
Step 11: Dihydropteroate <=> Dihydrofolate. ATP + Dihydropteroate + L-Glutamate <=> ADP + Orthophosphate + Dihydrofolate (R02237, EC 6.3.2.12, 6.3.2.17). Catalysed by dihydrofolate synthase / folylpolyglutamate synthase: CSH63_33670.
Step 12: Dihydrofolate <=> Tetrahydrofolate. Reaction R00936 or R00939. No gene is listed for this step.

## Heme biosynthesis, plants and bacteria, glutamate => heme (module M00121, partly present)
Step 1: L-Glutamate <=> L-Glutamyl-tRNA(Glu). tRNA(Glu) + L-Glutamate + ATP <=> L-Glutamyl-tRNA(Glu) + Diphosphate + AMP (R05578, EC 6.1.1.17). Catalysed by glutamyl-tRNA synthetase: CSH63_00990, CSH63_24000.
Step 2: L-Glutamyl-tRNA(Glu) <=> (S)-4-Amino-5-oxopentanoate. Reaction R04109 (CSH63_29125), as in step 1 of module M00926.
Step 3: (S)-4-Amino-5-oxopentanoate <=> 5-Aminolevulinate. Reaction R02272 (CSH63_05645, hemL), as in step 2 of module M00926.
Step 4: 5-Aminolevulinate <=> Porphobilinogen. Reaction R00036 (CSH63_29140), as in step 3 of module M00926.
Step 5: Porphobilinogen <=> Hydroxymethylbilane. Reaction R00084 (CSH63_29130), as in step 4 of module M00926.
Step 6: Hydroxymethylbilane <=> Uroporphyrinogen III. Reaction R03165 (CSH63_30130, CSH63_29135), as in step 5 of module M00926.
Step 7: Uroporphyrinogen III <=> Coproporphyrinogen III. Reaction R03197 (CSH63_16145), as in step 6 of module M00926.
Step 8: Coproporphyrinogen III <=> Protoporphyrinogen IX. Reaction R03220 or R06895. No gene is listed for this step.
Step 9: Protoporphyrinogen IX <=> Protoporphyrin. Protoporphyrinogen IX + 3 Oxygen <=> Protoporphyrin + 3 Hydrogen peroxide (R03222, EC 1.3.3.4). Catalysed by protoporphyrinogen/coproporphyrinogen III oxidase: hemG.
Step 10: Protoporphyrin <=> Heme. Protoporphyrin + Fe2+ <=> Heme + 2 H+ (R00310, EC 4.98.1.1). Catalysed by protoporphyrin/coproporphyrin ferrochelatase: CSH63_03440.

## Methylaspartate cycle (module M00740, partly present)
Step 1: Oxaloacetate + Acetyl-CoA <=> Citrate. Reaction R00351 (CSH63_10835, CSH63_22650), as in step 1 of module M00009.
Step 2: Citrate <=> cis-Aconitate. Reaction R01325 (acnA), as in step 2 of module M00009.
Step 3: cis-Aconitate <=> Isocitrate. Reaction R01900 (acnA), as in step 2 of module M00009.
Step 4: Isocitrate <=> Oxalosuccinate. Reaction R01899 (CSH63_30580), as in step 3 of module M00009.
Step 5: Oxalosuccinate <=> 2-Oxoglutarate. Reaction R00268 (CSH63_30580), as in step 3 of module M00009.
Step 6: 2-Oxoglutarate <=> L-Glutamate. L-Glutamate + NADP+ + H2O <=> 2-Oxoglutarate + Ammonia + NADPH + H+ (R00248, EC 1.4.1.13, 1.4.1.4). Catalysed by glutamate dehydrogenase (NADP+): CSH63_11045; glutamate synthase (NADPH) large chain: CSH63_02590; glutamate synthase (NADPH) small chain: gltD (CSH63_02595).
Step 7: L-Glutamate <=> L-threo-3-Methylaspartate. L-threo-3-Methylaspartate <=> L-Glutamate (R00262, EC 5.4.99.1). Catalysed by methylaspartate mutase sigma subunit: CSH63_31855; methylaspartate mutase epsilon subunit: CSH63_31850.
Step 8: L-threo-3-Methylaspartate <=> Mesaconate. L-threo-3-Methylaspartate <=> Mesaconate + Ammonia (R03696, EC 4.3.1.2). Catalysed by methylaspartate ammonia-lyase: CSH63_31865.
Step 9: Mesaconate <=> 2-Methylfumaryl-CoA. Reaction R10904. No gene is listed for this step.
Step 10: 2-Methylfumaryl-CoA <=> L-erythro-3-Methylmalyl-CoA. Reaction R05076. No gene is listed for this step.
